AGORA 1.03 Raoultella planticola ATCC 33531: Lipopolysaccharide biosynthesis
Organism: Raoultella planticola ATCC 33531
30 reactions and 21 genes.

reaction | equation | compartment | EC | gene rule | PMID
KDOPSr: 3-deoxy-D-manno-octulosonic-acid 8-phosphate synthease, reversible | D-Arabinose 5-phosphate + H2O + Phosphoenolpyruvate ⇌ 3-Deoxy-D-manno-octulosonate 8-phosphate + phosphate | cytosol | - | g.242501.CDS.3661 | -
KDOPP: 3-deoxy-manno-octulosonate-8-phosphatase | H2O + 3-Deoxy-D-manno-octulosonate 8-phosphate → 3-Deoxy-D-manno-2-octulosonate + phosphate | cytosol | 3.1.3.45 | g.242501.CDS.1592 | -
KDOCT2: 3-deoxy-manno-octulosonate cytidylyltransferase | CTP + 3-Deoxy-D-manno-2-octulosonate → CMP-3-deoxy-D-manno-octulosonate + Diphosphate | cytosol | 2.7.7.38 | g.242501.CDS.4779 or g.242501.CDS.905 | -
CDOSKT: 3-deoxy-D-manno-octulosonic acid transferase | CMP-3-deoxy-D-manno-octulosonate + KDO-lipid IV(A) ⇌ CMP + H+ + KDO(2)-lipid IV(A) | cytosol | - | g.242501.CDS.1525 | -
EDTXS1: Endotoxin Synthesis (lauroyl transferase) | Dodecanoyl-ACP (n-C12:0ACP) + KDO(2)-lipid IV(A) → acyl carrier protein + KDO(2)-lipid IV(A) with laurate | cytosol | 2.3.1.241 | g.242501.CDS.4582 | -
EDTXS2: Endotoxin Synthesis (myristoyl transferase) | KDO(2)-lipid IV(A) with laurate + Myristoyl-ACP (n-C14:0ACP) → acyl carrier protein + KDO(2)-lipid (A) | cytosol | 2.3.1.243 | g.242501.CDS.4289 or g.242501.CDS.2303 | -
HEPT1: heptosyltransferase I (LPS core synthesis) | ADP-L-glycero-D-manno-heptose + KDO(2)-lipid (A) → ADP + H+ + heptosyl-kdo2-lipidA | cytosol | 2.4 | g.242501.CDS.1019 | -
HEPT2: heptosyltransferase II (LPS core synthesis) | ADP-L-glycero-D-manno-heptose + heptosyl-kdo2-lipidA → ADP + H+ + heptosyl-heptosyl-kdo2-lipidA | cytosol | 2 | g.242501.CDS.1716 | -
HEPK1: LPS heptose kinase I (LPS core synthesis) | ATP + heptosyl-heptosyl-kdo2-lipidA → ADP + H+ + phospho-heptosyl-heptosyl-kdo2-lipidA | cytosol | - | unknown gene | -
HEPT3: heptosyltransferase III (LPS core synthesis) | ADP-L-glycero-D-manno-heptose + phospho-heptosyl-heptosyl-kdo2-lipidA → ADP + H+ + heptosyl-phospho-heptosyl-heptosyl-kdo2-lipidA | cytosol | - | g.242501.CDS.1444 | -
HEPK2: LPS heptose kinase II (LPS core synthesis) | ATP + heptosyl-phospho-heptosyl-heptosyl-kdo2-lipidA → ADP + H+ + phospho-heptosyl-phospho-heptosyl-heptosyl-kdo2-lipidA | cytosol | - | unknown gene | -
MOAT3C: 3-deoxy-D-manno-octulosonic acid transferase III (LPS core biosynthesis) | CMP-3-deoxy-D-manno-octulosonate + phospho-heptosyl-phospho-heptosyl-heptosyl-kdo2-lipidA → CMP + H+ + kdo-phospho-heptosyl-phospho-heptosyl-heptosyl-kdo2-lipidA | cytosol | - | g.242501.CDS.1119 | -
RHAT1: rhamnosyltransferase I (LPS core biosynthesis) | dTDP-L-rhamnose + kdo-phospho-heptosyl-phospho-heptosyl-heptosyl-kdo2-lipidA → dTDP + H+ + inner core oligosaccharide lipid A (E coli) | cytosol | - | unknown gene | -
GLCTR1: glucosyltransferase I (LPS core synthesis) | inner core oligosaccharide lipid A (E coli) + UDPglucose → glucosyl-inner core oligosaccharide lipid A + H+ + UDP | cytosol | - | g.242501.CDS.1537 | -
GALT1: galactosyltransferase I (LPS core synthesis) | glucosyl-inner core oligosaccharide lipid A + UDPglucose → galactosyl-glucosyl-inner core oligosaccharide lipid A + H+ + UDP | cytosol | - | unknown gene | -
GLCTR2: glucosyltransferase II (LPS core synthesis) | galactosyl-glucosyl-inner core oligosaccharide lipid A + UDPglucose → glucosyl-galactosyl-glucosyl-inner core oligosaccharide lipid A + H+ + UDP | cytosol | - | unknown gene | -
GLCTR3: glucosyltransferase III (LPS core synthesis) | glucosyl-galactosyl-glucosyl-inner core oligosaccharide lipid A + UDPglucose → glucosyl-glucosyl-galactosyl-glucosyl-inner core oligosaccharide lipid A + H+ + UDP | cytosol | - | unknown gene | -
HEPT4: heptosyltransferase IV (LPS core synthesis) | ADP-L-glycero-D-manno-heptose + glucosyl-glucosyl-galactosyl-glucosyl-inner core oligosaccharide lipid A → ADP + core oligosaccharide lipid A + H+ | cytosol | 2.4.1.56 | unknown gene | -
MOAT: 3-deoxy-D-manno-octulosonic acid transferase | CMP-3-deoxy-D-manno-octulosonate + 2,3,23-Tetrakis(beta-hydroxymyristoyl)-D-glucosaminyl-1,6-beta-D-glucosamine 1,4-bisphosphate → CMP + H+ + KDO-lipid IV(A) | cytosol | 2.4.99.12 | g.242501.CDS.1525 | -
S7PIr: sedoheptulose 7-phosphate isomerase (reversible) | Sedoheptulose 7-phosphate ⇌ D-Glycero-D-manno-heptose 7-phosphate | cytosol | - | unknown gene | -
GMHEPK: D-glycero-D-manno-heptose 7-phosphate kinase | ATP + D-Glycero-D-manno-heptose 7-phosphate → ADP + D-Glycero-D-manno-heptose 1,7-bisphosphate + H+ | cytosol | - | unknown gene | -
GMHEPPA: D-glycero-D-manno-heptose 1,7-bisphosphate phosphatase | D-Glycero-D-manno-heptose 1,7-bisphosphate + H2O → D-Glycero-D-manno-heptose 1-phosphate + phosphate | cytosol | - | g.242501.CDS.418 | -
GMHEPAT: D-glycero-D-manno-hepose 1-phosphate adenyltransferase | ATP + D-Glycero-D-manno-heptose 1-phosphate + H+ → ADP-D-glycero-D-manno-heptose + Diphosphate | cytosol | 2.7.7.70 | unknown gene | -
AGMHE: ADP-D-glycero-D-manno-heptose epimerase | ADP-D-glycero-D-manno-heptose → ADP-L-glycero-D-manno-heptose | cytosol | 5.1.3.20 | g.242501.CDS.1091 | -
TDPDRRr: dTDP-4-dehydrorhamnose reductase, reversible | dTDP-4-dehydro-6-deoxy-L-mannose(2-) + H+ + NADPH ⇌ dTDP-L-rhamnose + NADP+ | cytosol | - | g.242501.CDS.2673 or g.242501.CDS.2673 | -
UHGADA: UDP-3-O-acetylglucosamine deacetylase | H2O + UDP-3-O-(3-hydroxytetradecanoyl)-N-acetylglucosamine → acetate + UDP-3-O-(3-hydroxytetradecanoyl)-D-glucosamine | cytosol | 3.5.1.108 | g.242501.CDS.42 | -
U23GAAT: UDP-3-O-(3-hydroxymyristoyl)glucosamine acyltransferase | (R)-3-Hydroxytetradecanoyl-[acyl-carrier protein] + UDP-3-O-(3-hydroxytetradecanoyl)-D-glucosamine → acyl carrier protein + H+ + UDP-2,3-bis(3-hydroxytetradecanoyl)glucosamine | cytosol | 2.3.1.191 | g.242501.CDS.470 | -
LPADSS: Lipid A disaccaride synthase | 2,3-Bis(3-hydroxytetradecanoyl)-beta-D-glucosaminyl 1-phosphate + UDP-2,3-bis(3-hydroxytetradecanoyl)glucosamine → H+ + Lipid A Disaccharide + UDP | cytosol | 2.4.1.182 | g.242501.CDS.721 | -
TDSK: Tetraacyldisaccharide 4kinase | ATP + Lipid A Disaccharide → ADP + H+ + 2,3,23-Tetrakis(beta-hydroxymyristoyl)-D-glucosaminyl-1,6-beta-D-glucosamine 1,4-bisphosphate | cytosol | 2.7.1.130 | g.242501.CDS.4835 | -
USHD: UDP-sugar hydrolase | H2O + UDP-2,3-bis(3-hydroxytetradecanoyl)glucosamine → 2 H+ + 2,3-Bis(3-hydroxytetradecanoyl)-beta-D-glucosaminyl 1-phosphate + UMP | cytosol | 3.6.1.54 | g.242501.CDS.4084 | -

Genes: g.242501.CDS.1091, g.242501.CDS.1525, g.242501.CDS.4582, g.242501.CDS.4289, g.242501.CDS.2303, g.242501.CDS.1537, g.242501.CDS.418, g.242501.CDS.1019, g.242501.CDS.1716, g.242501.CDS.1444, g.242501.CDS.4779, g.242501.CDS.905, g.242501.CDS.1592, g.242501.CDS.3661, g.242501.CDS.721, g.242501.CDS.1119, g.242501.CDS.2673, g.242501.CDS.4835, g.242501.CDS.470, g.242501.CDS.42, g.242501.CDS.4084